One subsystem of AGORA2 Streptococcus mutans 15JP3, a genome-scale metabolic model of Streptococcus mutans 15JP3, version 2.01: 5 reactions and 2 genes.

1. GD1b synthase
   CMP-N-acetyl-beta-neuraminate(2-) + ganglioside GM1 <-> CMP + GD1b + H+  (cytosol)
   Genes: SMU20_RS02865

2. GD2 synthase
   N-Acetyl-D-galactosaminyl-1,4-beta-N-acetylneuraminyl-2,3-alpha-D- galactosyl-1,4-beta-D-glucosylceramide + CMP-N-acetyl-beta-neuraminate(2-) <-> CMP + GD2 + H+  (cytosol)
   Genes: SMU20_RS02865

3. GQ1 synthase
   CMP-N-acetyl-beta-neuraminate(2-) + GT1a <-> CMP + GQ1 + H+  (cytosol)
   Genes: SMU20_RS02865

4. GT1b synthase
   CMP-N-acetyl-beta-neuraminate(2-) + N-acetylneuraminosyl-D-galactosyl-N-acetyl-D-galactosaminyl-(N-acetylneuraminosyl)-D-galactosyl-D-glucosylceramide dianion <-> CMP + GT1b + H+  (cytosol)
   Genes: SMU20_RS02865

5. Sialidase, Cytosol (Neu2)
   GT1b + H2O -> N-acetylneuraminate + GD1b  (cytosol)
   Genes: SMU20_RS06640

Genes: SMU20_RS02865, SMU20_RS06640

Subsystem: O-glycan degradation